filtered-Reactions.tbl (DriesClose/Validation-PaRMMoSaHN): peptidoglycan maturation (meso-diaminopimelate containing)
Organism: an organism or community that the file does not name
10 reactions and 5 genes.

- H2O + two linked disacharide pentapeptide murein units (uncrosslinked, middle of chain) ⇌ D-Alanine + two linked disacharide pentapeptide and tetrapeptide murein units (uncrosslinked, middle of chain) in the cytosol. murein D,D-carboxypeptidase (murein5p5p) (periplasm) (EC 3.4.16.4), encoded by MAHDIM_02345 or MAHDIM_02560 or MAHDIM_02990 or MAHDIM_05080 or MAHDIM_12030.
- D-Alanine + two disacharide linked murein units, tetrapeptide corsslinked tetrapeptide (A2pm->D-ala) (middle of chain) → H2O + two disacharide linked murein units, pentapeptide crosslinked tetrapeptide (A2pm->D-ala) (middle of chain) in the cytosol. murein D,D-carboxypeptidase (murein5px4p) (periplasm) (EC 3.4.16.4), encoded by MAHDIM_02345 or MAHDIM_02560 or MAHDIM_02990 or MAHDIM_05080 or MAHDIM_12030.
- H2O + two disacharide linked murein units, pentapeptide crosslinked tetrapeptide (A2pm->D-ala) (middle of chain) ⇌ Ala-Ala + two disacharide linked murein units, tripeptide crosslinked tetrapeptide (A2pm->D-ala) (middle of chain) in the cytosol. murein L,D-carboxypeptidase (murein5px4p) (periplasm) (EC 3.4.17.13), no gene assigned.
- H2O + two linked disacharide pentapeptide murein units (uncrosslinked, middle of chain) ⇌ Ala-Ala + two linked disacharide pentapeptide and tripeptide murein units (uncrosslinked, middle of chain) in the cytosol. murein L,D-carboxypeptidase (murein5p5p) (periplasm) (EC 3.4.17.13), no gene assigned.
- H2O + two linked disacharide pentapeptide and tripeptide murein units (uncrosslinked, middle of chain) ⇌ D-Alanine + two linked disacharide tetrapeptide and tripeptide murein units (uncrosslinked, middle of chain) in the cytosol. murein D,D-carboxypeptidase (murein5p3p) (periplasm) (EC 3.4.16.4), encoded by MAHDIM_02345 or MAHDIM_02560 or MAHDIM_02990 or MAHDIM_05080 or MAHDIM_12030.
- D-Alanine + three disacharide linked murein units (tetrapeptide crosslinked tetrapeptide (A2pm->D-ala) & tetrapeptide corsslinked tetrapeptide (A2pm->D-ala)) (middle of chain) → H2O + three disacharide linked murein units (pentapeptide crosslinked tetrapeptide (A2pm->D-ala) tetrapeptide corsslinked tetrapeptide (A2pm->D-ala)) (middle of chain) in the cytosol. murein D,D-carboxypeptidase (murein5px4px4p) (periplasm) (EC 3.4.16.4), encoded by MAHDIM_02345 or MAHDIM_02560 or MAHDIM_02990 or MAHDIM_05080 or MAHDIM_12030.
- H2O + two linked disacharide pentapeptide and tetrapeptide murein units (uncrosslinked, middle of chain) ⇌ D-Alanine + two linked disacharide tetrapeptide murein units (uncrosslinked, middle of chain) in the cytosol. murein D,D-carboxypeptidase (murein5p4p) (periplasm) (EC 3.4.16.4), encoded by MAHDIM_02345 or MAHDIM_02560 or MAHDIM_02990 or MAHDIM_05080 or MAHDIM_12030.
- H2O + two linked disacharide tetrapeptide murein units (uncrosslinked, middle of chain) ⇌ D-Alanine + two linked disacharide tetrapeptide and tripeptide murein units (uncrosslinked, middle of chain) in the cytosol. murein L,D-carboxypeptidase (murein4p4p) (periplasm) (EC 3.4.17.13), no gene assigned.
- H2O + two linked disacharide tetrapeptide and tripeptide murein units (uncrosslinked, middle of chain) ⇌ D-Alanine + two linked disacharide tripeptide murein units (uncrosslinked, middle of chain) in the cytosol. murein L,D-carboxypeptidase (murein4p3p) (periplasm) (EC 3.4.17.13), no gene assigned.
- H2O + two disacharide linked murein units, pentapeptide corsslinked tripeptide (A2pm->A2pm) (middle of chain) → Ala-Ala + two disacharide linked murein units, tripeptide crosslinked tripeptide (A2pm->A2pm) (middle of chain) in the cytosol. murein L,D-carboxypeptidase (murein5px3p) (periplasm) (EC 3.4.17.13), no gene assigned.